O-glycan degradation in Bacillus cereus VD184
Subsystem of AGORA2 Bacillus cereus VD184, a genome-scale metabolic model of Bacillus cereus VD184, version 2.01. It holds 4 reactions and 1 gene.

- CMP-N-acetyl-beta-neuraminate(2-) + ganglioside GM1 <-> CMP + GD1b + H+ in the cytosol. GD1b synthase, encoded by IKC_RS22130.
- N-Acetyl-D-galactosaminyl-1,4-beta-N-acetylneuraminyl-2,3-alpha-D- galactosyl-1,4-beta-D-glucosylceramide + CMP-N-acetyl-beta-neuraminate(2-) <-> CMP + GD2 + H+ in the cytosol. GD2 synthase, encoded by IKC_RS22130.
- CMP-N-acetyl-beta-neuraminate(2-) + GT1a <-> CMP + GQ1 + H+ in the cytosol. GQ1 synthase, encoded by IKC_RS22130.
- CMP-N-acetyl-beta-neuraminate(2-) + N-acetylneuraminosyl-D-galactosyl-N-acetyl-D-galactosaminyl-(N-acetylneuraminosyl)-D-galactosyl-D-glucosylceramide dianion <-> CMP + GT1b + H+ in the cytosol. GT1b synthase, encoded by IKC_RS22130.